KBase model GCF_000212735.1: Pantothenate and CoA biosynthesis
Organism: Haliscomenobacter hydrossis DSM 1100
11 reactions and 9 genes.
The model file names no subsystems; reactions are grouped by the subsystem or pathway that their identifiers have in BiGG, VMH, KEGG or MetaCyc, so a group may be only a fragment of its pathway.

1. [Acyl-carrier-protein] 4'-pantetheine-phosphohydrolase (rxn06022_c0), EC 3.1.4.14
   H2O + ACP <-> 2 H+ + Phosphopantetheine + apo-ACP  (cytosol)
   Genes: HALHY_RS30435
   KEGG R01623

2. ATP:pantetheine-4'-phosphate adenylyltransferase (rxn02175_c0), EC 2.7.7.3
   ATP + Phosphopantetheine <-> PPi + Dephospho-CoA  (cytosol)
   Genes: HALHY_RS23255
   KEGG R03035

3. ATP:dephospho-CoA 3'-phosphotransferase (rxn00100_c0), EC 2.7.1.24
   ATP + Dephospho-CoA -> ADP + CoA + H+  (cytosol)
   Genes: HALHY_RS28625
   KEGG R00130

4. ATP:pantothenate 4'-phosphotransferase (rxn12510_c0), EC 2.7.1.33
   ATP + PAN <-> ADP + H+ + 4-phosphopantothenate  (cytosol)
   Genes: HALHY_RS21795 and HALHY_RS21470
   KEGG R03018

5. (R)-4'-Phosphopantothenate:L-cysteine ligase (rxn09177_c0), EC 6.3.2.5
   CTP + L-Cysteine + 4-phosphopantothenate -> PPi + CMP + 2 H+ + (R)-4'-Phosphopantothenoyl-L-cysteine  (cytosol)
   Genes: HALHY_RS13705
   KEGG R04231

6. N-[(R)-4'-Phosphopantothenoyl]-L-cysteine carboxy-lyase (rxn02341_c0), EC 4.1.1.36
   H+ + (R)-4'-Phosphopantothenoyl-L-cysteine -> CO2 + Phosphopantetheine  (cytosol)
   Genes: HALHY_RS13705
   KEGG R03269

7. (R)-4'-Phosphopantothenate:L-cysteine ligase (rxn12512_c0), EC 6.3.2.5, 6.3.2.51
   ATP + L-Cysteine + 4-phosphopantothenate -> PPi + AMP + 2 H+ + (R)-4'-Phosphopantothenoyl-L-cysteine  (cytosol)
   Genes: HALHY_RS13705
   KEGG R04230

8. (R)-Pantoate:NADP+ 2-oxidoreductase (rxn01790_c0), EC 1.1.1.169
   NADP + Pantoate <-> NADPH + H+ + 2-Dehydropantoate  (cytosol)
   Genes: HALHY_RS29815
   KEGG R02472

9. 5,10-Methylenetetrahydrofolate:3-methyl-2-oxobutanoate hydroxymethyltransferase (rxn00912_c0), EC 2.1.2.11
   H2O + 3-Methyl-2-oxobutanoate + 5-10-Methylenetetrahydrofolate <-> Tetrahydrofolate + 2-Dehydropantoate  (cytosol)
   Genes: HALHY_RS30950
   KEGG R01226

10. 2,3-Dihydroxy-3-methylbutanoate:NADP+ oxidoreductase (isomerizing) (rxn02186_c0), EC 1.1.1.86
   NADPH + H+ + ALCTT <-> NADP + 2,3-Dihydroxy-isovalerate  (cytosol)
   Genes: HALHY_RS29815
   KEGG R03051

11. 2,3-Dihydroxy-3-methylbutanoate hydro-lyase (rxn00898_c0), EC 4.2.1.9
   2,3-Dihydroxy-isovalerate -> H2O + 3-Methyl-2-oxobutanoate  (cytosol)
   Genes: HALHY_RS32665
   KEGG R01209